# Nucleotide metabolism - Shewanella avicenniae
KEGG pathway savi01232
Organism: Shewanella avicenniae (Prokaryotes > Bacteria > other Gammaproteobacteria > Shewanella)
Projected from a reference pathway through KEGG orthologs, so not all of it need apply to this organism.
Only part of this genome's gene assignments is listed here.
Class: Pathway map

## Deoxyribonucleotide biosynthesis, ADP/GDP/CDP/UDP => dATP/dGTP/dCTP/dUTP (module M00053, complete in this genome)
1) ADP => dADP. dADP + Thioredoxin disulfide + H2O <=> Thioredoxin + ADP (R02017, EC 1.17.4.1). Catalysed by ribonucleoside-diphosphate reductase alpha chain: nrdA (JYB87_08465); ribonucleoside-diphosphate reductase beta chain: nrdB (JYB87_08460).
2) dADP <=> dATP. ATP + dADP <=> ADP + dATP (R01137, EC 2.7.4.6). Catalysed by nucleoside-diphosphate kinase: ndk (JYB87_11700).
3) New starting compound: GDP => dGDP. dGDP + Thioredoxin disulfide + H2O <=> GDP + Thioredoxin (R02019, EC 1.17.4.1). Catalysed by ribonucleoside-diphosphate reductase alpha chain: nrdA; ribonucleoside-diphosphate reductase beta chain: nrdB.
4) dGDP <=> dGTP. ATP + dGDP <=> ADP + dGTP (R01857, EC 2.7.4.6). Catalysed by nucleoside-diphosphate kinase: ndk.
5) New starting compound: CDP => dCDP. dCDP + Thioredoxin disulfide + H2O <=> Thioredoxin + CDP (R02024, EC 1.17.4.1). Catalysed by ribonucleoside-diphosphate reductase alpha chain: nrdA; ribonucleoside-diphosphate reductase beta chain: nrdB.
6) dCDP <=> dCTP. ATP + dCDP <=> ADP + dCTP (R02326, EC 2.7.4.6). Catalysed by nucleoside-diphosphate kinase: ndk.
7) New starting compound: UDP <=> dUDP. dUDP + Thioredoxin disulfide + H2O <=> Thioredoxin + UDP (R02018, EC 1.17.4.1). Catalysed by ribonucleoside-diphosphate reductase alpha chain: nrdA; ribonucleoside-diphosphate reductase beta chain: nrdB.
8) dUDP <=> dUTP. ATP + dUDP <=> ADP + dUTP (R02331, EC 2.7.4.6). Catalysed by nucleoside-diphosphate kinase: ndk.

## Pyrimidine deoxyribonucleotide biosynthesis, UDP => dTTP (module M00938, complete in this genome)
1) UDP <=> dUDP. Reaction R02018 (nrdA, nrdB), as in step 7 of module M00053.
2) dUDP <=> dUTP. Reaction R02331 (ndk), as in step 8 of module M00053.
3) dUTP => dUMP. dUTP + H2O <=> dUMP + Diphosphate (R02100, EC 3.6.1.23). Catalysed by dUTP diphosphatase: dut (JYB87_01550).
4) dUMP => dTMP. dUMP + 5,10-Methylenetetrahydrofolate <=> Dihydrofolate + dTMP (R02101, EC 2.1.1.45). Catalysed by thymidylate synthase: thyA (JYB87_05540).
5) dTMP => dTDP. ATP + dTMP <=> ADP + dTDP (R02094, EC 2.7.4.9). Catalysed by dTMP kinase: JYB87_10310.
6) dTDP <=> dTTP. ATP + dTDP <=> ADP + dTTP (R02093, EC 2.7.4.6). Catalysed by nucleoside-diphosphate kinase: ndk.

## Guanine ribonucleotide biosynthesis, IMP => GDP,GTP (module M00050, complete in this genome)
1) IMP => Xanthosine 5'-phosphate. IMP + NAD+ + H2O <=> Xanthosine 5'-phosphate + NADH + H+ (R01130, EC 1.1.1.205). Catalysed by IMP dehydrogenase: guaB (JYB87_06365).
2) Xanthosine 5'-phosphate => GMP. ATP + Xanthosine 5'-phosphate + Ammonia <=> AMP + Diphosphate + GMP (R01230, EC 6.3.5.2). Catalysed by GMP synthase (glutamine-hydrolysing): guaA (JYB87_06370). Alternatively: ATP + Xanthosine 5'-phosphate + L-Glutamine + H2O <=> AMP + Diphosphate + GMP + L-Glutamate (R01231, EC 6.3.5.2). Catalysed by GMP synthase (glutamine-hydrolysing): guaA.
3) GMP <=> GDP. ATP + GMP <=> ADP + GDP (R00332, EC 2.7.4.8). Catalysed by guanylate kinase: gmk (JYB87_01390).
4) GDP <=> GTP. ATP + GDP <=> ADP + GTP (R00330, EC 2.7.4.6). Catalysed by nucleoside-diphosphate kinase: ndk.

## Adenine ribonucleotide biosynthesis, IMP => ADP,ATP (module M00049, complete in this genome)
1) IMP => N6-(1,2-Dicarboxyethyl)-AMP. Reaction R01135.
2) N6-(1,2-Dicarboxyethyl)-AMP => AMP. N6-(1,2-Dicarboxyethyl)-AMP <=> Fumarate + AMP (R01083, EC 4.3.2.2). Catalysed by adenylosuccinate lyase: purB (JYB87_10440).
3) AMP <=> ADP. ATP + AMP <=> 2 ADP (R00127, EC 2.7.4.3). Catalysed by adenylate kinase: adk (JYB87_11650).
4) ADP <=> ATP. ATP + NDP <=> ADP + Nucleoside triphosphate (R00331, EC 2.7.4.6). Catalysed by nucleoside-diphosphate kinase: ndk.

## Adenine ribonucleotide degradation, AMP => Urate (module M00958, partly present)
1) AMP => IMP. Reaction R00181.
2) IMP => Inosine. IMP + H2O <=> Inosine + Orthophosphate (R01126, EC 3.1.3.5, 3.1.3.-). Catalysed by 5'-nucleotidase: JYB87_10485; 5'/3'-nucleotidase: surE (JYB87_05920); GMP/IMP 5'-nucleotidase: yrfG (JYB87_17645).
3) From the substrate of step 1: AMP => Adenosine. AMP + H2O <=> Adenosine + Orthophosphate (R00183, EC 3.1.3.5). Catalysed by 5'-nucleotidase: JYB87_10485; 5'/3'-nucleotidase: surE.
4) Adenosine => Inosine. Adenosine + H2O <=> Inosine + Ammonia (R01560, EC 3.5.4.4). Catalysed by adenosine deaminase: add (JYB87_18360); purine-nucleoside/S-methyl-5'-thioadenosine phosphorylase / adenosine deaminase: pgeF (JYB87_15075).
5) Inosine <=> Hypoxanthine. Inosine + Orthophosphate <=> Hypoxanthine + alpha-D-Ribose 1-phosphate (R01863, EC 2.4.2.1). Catalysed by purine-nucleoside phosphorylase: deoD (JYB87_04595); purine-nucleoside/S-methyl-5'-thioadenosine phosphorylase / adenosine deaminase: pgeF.
6) Hypoxanthine => Xanthine. Reaction R01768 or R01769.
7) Xanthine => Urate. Reaction R02103 or R02107.

## Pyrimidine ribonucleotide biosynthesis, UMP => UDP/UTP,CDP/CTP (module M00052, partly present)
1) UMP <=> UDP. ATP + UMP <=> ADP + UDP (R00158, EC 2.7.4.22). Catalysed by uridylate kinase: pyrH (JYB87_12125).
2) UDP <=> UTP. ATP + UDP <=> ADP + UTP (R00156, EC 2.7.4.6). Catalysed by nucleoside-diphosphate kinase: ndk.
3) UTP => CTP. Reaction R00571 or R00573.
4) CTP <=> CDP. ATP + CDP <=> ADP + CTP (R00570, EC 2.7.4.6). Catalysed by nucleoside-diphosphate kinase: ndk.

## Guanine ribonucleotide degradation, GMP => Urate (module M00959, partly present)
1) GMP => Guanosine. GMP + H2O <=> Guanosine + Orthophosphate (R01227, EC 3.1.3.5, 3.1.3.-). Catalysed by 5'-nucleotidase: JYB87_10485; 5'/3'-nucleotidase: surE; GMP/IMP 5'-nucleotidase: yrfG.
2) Guanosine <=> Guanine. Guanosine + Orthophosphate <=> Guanine + alpha-D-Ribose 1-phosphate (R02147, EC 2.4.2.1). Catalysed by purine-nucleoside phosphorylase: deoD; purine-nucleoside/S-methyl-5'-thioadenosine phosphorylase / adenosine deaminase: pgeF.
3) Guanine => Xanthine. Guanine + H2O <=> Xanthine + Ammonia (R01676, EC 3.5.4.3). Catalysed by guanine deaminase: guaD (JYB87_16470).
4) Xanthine => Urate. Reaction R02103 or R02107.

## Further reactions
AMP => Adenine. AMP + H2O <=> Adenine + D-Ribose 5-phosphate (R00182, EC 3.2.2.4). Catalysed by pyrimidine/purine-5'-nucleotide nucleosidase: JYB87_12205.
Adenine <=> AMP. AMP + Diphosphate <=> Adenine + 5-Phospho-alpha-D-ribose 1-diphosphate (R00190, EC 2.4.2.7). Catalysed by adenine phosphoribosyltransferase: apt (JYB87_11680).
Hypoxanthine => IMP. IMP + Diphosphate <=> Hypoxanthine + 5-Phospho-alpha-D-ribose 1-diphosphate (R01132, EC 2.4.2.8). Catalysed by hypoxanthine phosphoribosyltransferase: hpt (JYB87_15350).
dGTP => Deoxyguanosine. dGTP + H2O <=> Deoxyguanosine + Triphosphate (R01856, EC 3.1.5.1). Catalysed by dGTPase: dgt (JYB87_08405).
dGMP => Deoxyguanosine. dGMP + H2O <=> Deoxyguanosine + Orthophosphate (R01968, EC 3.1.3.5, 3.1.3.89). Catalysed by 5'-nucleotidase: JYB87_10485; 5'/3'-nucleotidase: surE; 5'-deoxynucleotidase: yfbR (JYB87_08550).
Deoxyguanosine <=> Guanine. Deoxyguanosine + Orthophosphate <=> Guanine + 2-Deoxy-D-ribose 1-phosphate (R01969, EC 2.4.2.1). Catalysed by purine-nucleoside phosphorylase: deoD.
Guanine => GMP. GMP + Diphosphate <=> Guanine + 5-Phospho-alpha-D-ribose 1-diphosphate (R01229, EC 2.4.2.8). Catalysed by hypoxanthine phosphoribosyltransferase: hpt.
dGMP <=> dGDP. ATP + dGMP <=> ADP + dGDP (R02090, EC 2.7.4.8). Catalysed by guanylate kinase: gmk.
CMP => Cytosine. CMP + H2O <=> Cytosine + D-Ribose 5-phosphate (R00510, EC 3.2.2.10). Catalysed by pyrimidine/purine-5'-nucleotide nucleosidase: JYB87_12205.
Uracil => UMP. UMP + Diphosphate <=> Uracil + 5-Phospho-alpha-D-ribose 1-diphosphate (R00966, EC 2.4.2.9). Catalysed by uracil phosphoribosyltransferase: upp (JYB87_10470).
UMP => Uridine. UMP + H2O <=> Uridine + Orthophosphate (R00963, EC 3.1.3.5, 3.1.3.-). Catalysed by 5'-nucleotidase: JYB87_10485; 5'/3'-nucleotidase: surE; pyrimidine 5'-nucleotidase: yjjG (JYB87_01410).
Uridine => UMP. ATP + Uridine <=> ADP + UMP (R00964, EC 2.7.1.48). Catalysed by uridine kinase: udk (JYB87_10330).
UMP => Uracil. UMP + H2O <=> Uracil + D-Ribose 5-phosphate (R12955, EC 3.2.2.10). Catalysed by pyrimidine/purine-5'-nucleotide nucleosidase: JYB87_12205.
Uridine => UMP. GTP + Uridine <=> GDP + UMP (R00968, EC 2.7.1.48). Catalysed by uridine kinase: udk.
Uridine <=> Uracil. Uridine + Orthophosphate <=> Uracil + alpha-D-Ribose 1-phosphate (R01876, EC 2.4.2.3). Catalysed by uridine phosphorylase: udp (JYB87_17140).
CMP => Cytidine. CMP + H2O <=> Cytidine + Orthophosphate (R00511, EC 3.1.3.5, 3.1.3.-). Catalysed by 5'-nucleotidase: JYB87_10485; 5'/3'-nucleotidase: surE; pyrimidine 5'-nucleotidase: yjjG.
Cytidine => CMP. ATP + Cytidine <=> ADP + CMP (R00513, EC 2.7.1.48). Catalysed by uridine kinase: udk.
CMP <=> CDP. ATP + CMP <=> ADP + CDP (R00512, EC 2.7.4.25). Catalysed by CMP/dCMP kinase: cmk (JYB87_08500).
Cytidine => CMP. GTP + Cytidine <=> GDP + CMP (R00517, EC 2.7.1.48). Catalysed by uridine kinase: udk.
Cytidine => Uridine. Cytidine + H2O <=> Uridine + Ammonia (R01878, EC 3.5.4.5). Catalysed by cytidine deaminase: cdd (JYB87_07610).
dUMP => dUDP. ATP + dUMP <=> ADP + dUDP (R02098, EC 2.7.4.9). Catalysed by dTMP kinase: JYB87_10310.
dUMP => Deoxyuridine. dUMP + H2O <=> Deoxyuridine + Orthophosphate (R02102, EC 3.1.3.5, 3.1.3.89, 3.1.3.-). Catalysed by 5'-nucleotidase: JYB87_10485; 5'/3'-nucleotidase: surE; 5'-deoxynucleotidase: yfbR; pyrimidine 5'-nucleotidase: yjjG.
dCMP => Deoxycytidine. dCMP + H2O <=> Deoxycytidine + Orthophosphate (R01664, EC 3.1.3.5, 3.1.3.89, 3.1.3.-). Catalysed by 5'-nucleotidase: JYB87_10485; 5'/3'-nucleotidase: surE; 5'-deoxynucleotidase: yfbR; pyrimidine 5'-nucleotidase: yjjG.
dCMP <=> dCDP. ATP + dCMP <=> ADP + dCDP (R01665, EC 2.7.4.25). Catalysed by CMP/dCMP kinase: cmk.
Deoxycytidine => Deoxyuridine. Deoxycytidine + H2O <=> Deoxyuridine + Ammonia (R02485, EC 3.5.4.5). Catalysed by cytidine deaminase: cdd.
dCTP => dUTP. dCTP + H2O <=> dUTP + Ammonia (R02325, EC 3.5.4.13). Catalysed by dCTP deaminase: dcd (JYB87_10325).
dTMP => Thymidine. dTMP + H2O <=> Thymidine + Orthophosphate (R01569, EC 3.1.3.5, 3.1.3.89, 3.1.3.-). Catalysed by 5'-nucleotidase: JYB87_10485; 5'/3'-nucleotidase: surE; 5'-deoxynucleotidase: yfbR; pyrimidine 5'-nucleotidase: yjjG.
dTMP => Thymine. dTMP + H2O <=> Thymine + 2-Deoxy-D-ribose 1-phosphate (R12956, EC 3.2.2.10). Catalysed by pyrimidine/purine-5'-nucleotide nucleosidase: JYB87_12205.
Thymidine <=> Thymine. Thymidine + Orthophosphate <=> Thymine + 2-Deoxy-D-ribose 1-phosphate (R01570, EC 2.4.2.4). Catalysed by thymidine phosphorylase: deoA (JYB87_04585).
dTTP => dTMP. dTTP + H2O <=> dTMP + Diphosphate (R11323, EC 3.6.1.9, 3.6.1.-). Catalysed by nucleoside triphosphate diphosphatase: mazG (JYB87_05885); nucleoside triphosphate pyrophosphatase: maf (JYB87_16125).
Inosine <=> IMP. ATP + Inosine <=> ADP + IMP (R01131, EC 2.7.1.73). Catalysed by inosine kinase: JYB87_11640.
Adenosine <=> Adenine. Adenosine + Orthophosphate <=> Adenine + alpha-D-Ribose 1-phosphate (R01561, EC 2.4.2.1). Catalysed by purine-nucleoside phosphorylase: deoD; purine-nucleoside/S-methyl-5'-thioadenosine phosphorylase / adenosine deaminase: pgeF.
Xanthine => Xanthosine 5'-phosphate. Xanthosine 5'-phosphate + Diphosphate <=> Xanthine + 5-Phospho-alpha-D-ribose 1-diphosphate (R02142, EC 2.4.2.8). Catalysed by hypoxanthine phosphoribosyltransferase: hpt.
Xanthosine 5'-phosphate => Xanthosine. Xanthosine 5'-phosphate + H2O <=> Xanthosine + Orthophosphate (R02719, EC 3.1.3.5). Catalysed by 5'-nucleotidase: JYB87_10485; 5'/3'-nucleotidase: surE.
Xanthosine <=> Xanthine. Xanthosine + Orthophosphate <=> Xanthine + alpha-D-Ribose 1-phosphate (R02297, EC 2.4.2.1). Catalysed by purine-nucleoside phosphorylase: deoD.
ATP => AMP. ATP + H2O <=> AMP + Diphosphate (R00087, EC 3.6.1.9). Catalysed by nucleoside triphosphate diphosphatase: mazG.
ATP => dATP. ATP + Formate <=> dATP + CO2 + H2O (R11634, EC 1.1.98.6). Catalysed by ribonucleoside-triphosphate reductase (formate): nrdD (JYB87_11210).
GTP => GMP. GTP + H2O <=> GMP + Diphosphate (R00426, EC 3.6.1.9). Catalysed by nucleoside triphosphate diphosphatase: mazG.
GTP => dGTP. GTP + Formate <=> dGTP + CO2 + H2O (R11633, EC 1.1.98.6). Catalysed by ribonucleoside-triphosphate reductase (formate): nrdD.
UTP => UMP. UTP + H2O <=> UMP + Diphosphate (R00662, EC 3.6.1.9, 3.6.1.-). Catalysed by nucleoside triphosphate diphosphatase: mazG; nucleoside triphosphate pyrophosphatase: maf.
UTP => dUTP. UTP + Formate <=> dUTP + CO2 + H2O (R11635, EC 1.1.98.6). Catalysed by ribonucleoside-triphosphate reductase (formate): nrdD.
CTP => CMP. CTP + H2O <=> CMP + Diphosphate (R00515, EC 3.6.1.9, 3.6.1.-). Catalysed by nucleoside triphosphate diphosphatase: mazG; nucleoside triphosphate pyrophosphatase: maf.
CTP => dCTP. CTP + Formate <=> dCTP + CO2 + H2O (R11636, EC 1.1.98.6). Catalysed by ribonucleoside-triphosphate reductase (formate): nrdD.
Guanosine <=> GMP. ATP + Guanosine <=> ADP + GMP (R01228, EC 2.7.1.73). Catalysed by inosine kinase: JYB87_11640.
XTP => Xanthosine 5'-phosphate. XTP + H2O <=> Xanthosine 5'-phosphate + Diphosphate (R02720, EC 3.6.1.66). Catalysed by XTP/dITP diphosphohydrolase: rdgB (JYB87_14045).
dIDP <=> dITP. ATP + dIDP <=> ADP + dITP (R03530, EC 2.7.4.6). Catalysed by nucleoside-diphosphate kinase: ndk.
dITP => 2'-Deoxyinosine 5'-phosphate. dITP + H2O <=> 2'-Deoxyinosine 5'-phosphate + Diphosphate (R03531, EC 3.6.1.66). Catalysed by XTP/dITP diphosphohydrolase: rdgB.
2'-Deoxyinosine 5'-phosphate => Deoxyinosine. 2'-Deoxyinosine 5'-phosphate + H2O <=> Deoxyinosine + Orthophosphate (R12958, EC 3.1.3.5, 3.1.3.89). Catalysed by 5'-nucleotidase: JYB87_10485; 5'/3'-nucleotidase: surE; 5'-deoxynucleotidase: yfbR.
Deoxyinosine <=> Hypoxanthine. Deoxyinosine + Orthophosphate <=> Hypoxanthine + 2-Deoxy-D-ribose 1-phosphate (R02748, EC 2.4.2.1). Catalysed by purine-nucleoside phosphorylase: deoD.
XTP => XDP. XTP + H2O <=> XDP + Orthophosphate (R12589, EC 3.6.1.73). Catalysed by inosine/xanthosine triphosphatase: yjjX (JYB87_03320).
ITP => IDP. ITP + H2O <=> IDP + Orthophosphate (R00719, EC 3.6.1.73). Catalysed by inosine/xanthosine triphosphatase: yjjX.
IDP <=> ITP. ATP + IDP <=> ADP + ITP (R00722, EC 2.7.4.6). Catalysed by nucleoside-diphosphate kinase: ndk.
dAMP <=> dADP. ATP + dAMP <=> ADP + dADP (R01547, EC 2.7.4.3). Catalysed by adenylate kinase: adk.
dAMP => Deoxyadenosine. dAMP + H2O <=> Deoxyadenosine + Orthophosphate (R02088, EC 3.1.3.5, 3.1.3.89). Catalysed by 5'-nucleotidase: JYB87_10485; 5'/3'-nucleotidase: surE; 5'-deoxynucleotidase: yfbR.
Deoxyadenosine => Deoxyinosine. Deoxyadenosine + H2O <=> Deoxyinosine + Ammonia (R02556, EC 3.5.4.4). Catalysed by adenosine deaminase: add.
Deoxyadenosine <=> Adenine. Deoxyadenosine + Orthophosphate <=> Adenine + 2-Deoxy-D-ribose 1-phosphate (R02557, EC 2.4.2.1). Catalysed by purine-nucleoside phosphorylase: deoD.

## Modules complete in this genome
Adenine ribonucleotide biosynthesis, IMP => ADP,ATP (M00049)
Guanine ribonucleotide biosynthesis, IMP => GDP,GTP (M00050)
Deoxyribonucleotide biosynthesis, ADP/GDP/CDP/UDP => dATP/dGTP/dCTP/dUTP (M00053)
Pyrimidine deoxyribonucleotide biosynthesis, UDP => dTTP (M00938)
